A KEGG organism pathway
Organism: Spirosoma sp. SC4-14 (Prokaryotes > Bacteria > Bacteroidota > Spirosoma)
Genes are placed on KEGG's reference pathway by orthology. The organism may not use every step.
Only part of this genome's gene assignments is listed here.

## Reactions
- L-Methionine => S-Adenosyl-L-methionine. Orthophosphate + Diphosphate + S-Adenosyl-L-methionine <=> ATP + L-Methionine + H2O (R00177, EC 2.5.1.6). Catalysed by S-adenosylmethionine synthetase: metK (WBJ53_05050).

This pathway is Biosynthesis of various plant secondary metabolites - Spirosoma sp. SC4-14.
KEGG pathway spio00999
Class: Metabolism > Biosynthesis of other secondary metabolites
